L-tryptophan degradation IV (via indole-3-lactate) in an organism or community that the file does not name
Subsystem of ecoli (jotech/gapseq), a genome-scale metabolic model of an organism or community that the file does not name. It holds 16 reactions and 4 genes.

reaction | equation | compartment | EC | gene rule | PMID
rxn00260_c0: L-Aspartate:2-oxoglutarate aminotransferase | 2-Oxoglutarate + L-Aspartate ⇌ L-Glutamate + Oxaloacetate | cytosol | 2.6.1.1, 2.6.1.57, 2.6.1.27 | NP_415448.1 or NP_418478.1 or YP_026247.1 | -
rxn00483_c0: L-Tryptophan:2-oxoglutarate aminotransferase | 2-Oxoglutarate + L-Tryptophan ⇌ L-Glutamate + Indolepyruvate | cytosol | 2.6.1.1, 2.6.1.57, 2.6.1.27 | NP_415448.1 or NP_418478.1 or YP_026247.1 | -
rxn00493_c0: L-Phenylalanine:2-oxoglutarate aminotransferase | 2-Oxoglutarate + L-Phenylalanine ⇌ L-Glutamate + Phenylpyruvate | cytosol | 2.6.1.1, 2.6.1.57, 2.6.1.27 | NP_415448.1 or NP_418478.1 or YP_026247.1 | -
rxn00527_c0: L-Tyrosine:2-oxoglutarate aminotransferase | 2-Oxoglutarate + L-Tyrosine ⇌ L-Glutamate + p-hydroxyphenylpyruvate | cytosol | 2.6.1.1, 2.6.1.57, 2.6.1.27 | NP_415448.1 or NP_418478.1 or YP_026247.1 | -
rxn00647_c0: L-Cysteine:2-oxoglutarate aminotransferase | 2-Oxoglutarate + L-Cysteine ⇌ L-Glutamate + Mercaptopyruvate | cytosol | 2.6.1.1, 2.6.1.57, 2.6.1.27 | NP_415448.1 or NP_418478.1 or YP_026247.1 | -
rxn01757_c0: L-Cysteate:2-oxoglutarate aminotransferase | 2-Oxoglutarate + L-Cysteate ⇌ L-Glutamate + 3-Sulfopyruvate | cytosol | 2.6.1.1, 2.6.1.57, 2.6.1.27 | NP_415448.1 or NP_418478.1 or YP_026247.1 | -
rxn01906_c0: 3-Sulfino-L-alanine:2-oxoglutarate aminotransferase | 2-Oxoglutarate + 3-Sulfinoalanine ⇌ L-Glutamate + 3-Sulfinopyruvate | cytosol | 2.6.1.1, 2.6.1.57, 2.6.1.27 | NP_415448.1 or NP_418478.1 or YP_026247.1 | -
rxn01947_c0: 5-Hydroxy-L-tryptophan:2-oxoglutarate aminotransferase | 2-Oxoglutarate + 5-Hydroxy-L-tryptophan ⇌ L-Glutamate + 5-Hydroxyindolepyruvate | cytosol | 2.6.1.1, 2.6.1.57, 2.6.1.27 | NP_415448.1 or NP_418478.1 or YP_026247.1 | -
rxn15507_c0: L-erythro-4-Hydroxyglutamate:2-oxoglutarate aminotransferase | 2-Oxoglutarate + (2S,4R)-2-amino-4-hydroxypentanedioate ⇌ L-Glutamate + (2R)-2-hydroxy-4-oxopentanedioate | cytosol | 2.6.1.1, 2.6.1.57, 2.6.1.27 | NP_415448.1 or NP_418478.1 or YP_026247.1 | -
rxn02392_c0: 4-hydroxyphenyllactate:NAD+ oxidoreductase | NAD + HPL ⇌ H+ + NADH + p-hydroxyphenylpyruvate | cytosol | 1.1.1.110 | NP_415898.1 | -
rxn02393_c0: (R)-3-(4-hydroxyphenyl)lactate:NAD+ 2-oxidoreductase | NAD + (R)-3-(4-Hydroxyphenyl)lactate ⇌ H+ + NADH + p-hydroxyphenylpyruvate | cytosol | 1.1.1.110 | NP_415898.1 | -
rxn02394_c0: 4-Hydroxyphenyllactate:NADP+ oxidoreductase | NADP + HPL ⇌ H+ + NADPH + p-hydroxyphenylpyruvate | cytosol | 1.1.1.110 | NP_415898.1 | -
rxn02395_c0: (R)-3-(4-hydroxyphenyl)lactate:NADP+ 2-oxidoreductase | NADP + (R)-3-(4-Hydroxyphenyl)lactate ⇌ H+ + NADPH + p-hydroxyphenylpyruvate | cytosol | 1.1.1.110 | NP_415898.1 | -
rxn00997_c0: Phenyllactate:NAD+ oxidoreductase | NAD + PLCT ⇌ H+ + NADH + Phenylpyruvate | cytosol | 1.1.1.110 | NP_415898.1 | -
rxn00998_c0: Phenyllactate:NADP+ oxidoreductase | NADP + PLCT ⇌ H+ + NADPH + Phenylpyruvate | cytosol | 1.1.1.110 | NP_415898.1 | -
rxn01447_c0: Indolelactate:NAD+ oxidoreductase | NAD + Indolelactate ⇌ H+ + NADH + Indolepyruvate | cytosol | 1.1.1.110 | NP_415898.1 | -